One subsystem of SRR22360818_bin.14 (ParkinsonLab/Chicken_microbiome), a genome-scale metabolic model of an organism or community that the file does not name: 7 reactions and 2 genes.
The model file names no subsystems; reactions are grouped by the subsystem or pathway that their identifiers have in BiGG, VMH, KEGG or MetaCyc, so a group may be only a fragment of its pathway.

- 2-Oxoglutarate + L-Aspartate ⇌ Oxaloacetate + L-Glutamate in the cytosol. L-Aspartate:2-oxoglutarate aminotransferase (EC 2.6.1.1), encoded by k141_70159_470_1585 or k141_76344_1475_255.
- 2-Oxoglutarate + L-Phenylalanine ⇌ L-Glutamate + Phenylpyruvate in the cytosol. L-Phenylalanine:2-oxoglutarate aminotransferase (EC 2.6.1.1, 2.6.1.57, 2.6.1.27), encoded by k141_70159_470_1585 or k141_76344_1475_255.
- 2-Oxoglutarate + L-Tyrosine ⇌ L-Glutamate + p-hydroxyphenylpyruvate in the cytosol. L-Tyrosine:2-oxoglutarate aminotransferase (EC 2.6.1.1), encoded by k141_70159_470_1585 or k141_76344_1475_255.
- 2-Oxoglutarate + L-Cysteine ⇌ L-Glutamate + Mercaptopyruvate in the cytosol. L-Cysteine:2-oxoglutarate aminotransferase (EC 2.6.1.1), encoded by k141_70159_470_1585 or k141_76344_1475_255.
- 2-Oxoglutarate + L-Cysteate ⇌ L-Glutamate + 3-Sulfopyruvate in the cytosol. L-Cysteate:2-oxoglutarate aminotransferase (EC 2.6.1.1), encoded by k141_70159_470_1585 or k141_76344_1475_255.
- 2-Oxoglutarate + 3-Sulfinoalanine ⇌ L-Glutamate + 3-Sulfinopyruvate in the cytosol. 3-Sulfino-L-alanine:2-oxoglutarate aminotransferase (EC 2.6.1.1), encoded by k141_70159_470_1585 or k141_76344_1475_255.
- 2-Oxoglutarate + (2S,4R)-2-amino-4-hydroxypentanedioate ⇌ L-Glutamate + (2R)-2-hydroxy-4-oxopentanedioate in the cytosol. L-erythro-4-Hydroxyglutamate:2-oxoglutarate aminotransferase (EC 2.6.1.1), encoded by k141_70159_470_1585 or k141_76344_1475_255.

Genes: k141_70159_470_1585, k141_76344_1475_255

Subsystem: (R)-cysteate degradation